Purine synthesis in Streptococcus pneumoniae 5787 06
Subsystem of AGORA2 Streptococcus pneumoniae 5787 06, a genome-scale metabolic model of Streptococcus pneumoniae 5787 06, version 2.01. It holds 11 reactions and 10 genes.

reaction | equation | compartment | EC | gene rule | PMID
adenylsuccinate lyase | N6-(1,2-Dicarboxyethyl)-AMP <=> AMP + Fumarate | cytosol | 4.3.2.2 | SPAR125_RS03660 | -
adenylosuccinate lyase | (S)-2-[5-Amino-1-(5-phospho-D-ribosyl)imidazole-4-carboxamido]succinate <=> 5-Amino-1-(5-Phospho-D-ribosyl)imidazole-4-carboxamide + Fumarate | cytosol | 4.3.2.2 | SPAR125_RS03660 | -
Phosphoribosylaminoimidazolecarboxamide Formyltransferase | 10-Formyltetrahydrofolate + 5-Amino-1-(5-Phospho-D-ribosyl)imidazole-4-carboxamide <=> 5-Formamido-1-(5-phospho-D-ribosyl)imidazole-4-carboxamide + 5,6,7,8-Tetrahydrofolate | cytosol | 2.1.2.3 | 760866.3.68_12.peg | -
IMP Cyclohydrolase | H2O + IMP <=> 5-Formamido-1-(5-phospho-D-ribosyl)imidazole-4-carboxamide | cytosol | 2.1.2.3, 3.5.4.10 | 760866.3.68_12.peg | -
Glutamine Phosphoribosyldiphosphate Amidotransferase | L-glutamine + H2O + 5-Phospho-alpha-D-ribose 1-diphosphate => L-glutamate + Diphosphate + 5-Phospho-beta-D-ribosylamine | cytosol | 2.4.2.14 | 760866.3.64.peg | -
phosphoribosylglycinamide synthetase | ATP + Glycine + 5-Phospho-beta-D-ribosylamine => ADP + N1-(5-Phospho-D-ribosyl)glycinamide + H+ + phosphate | cytosol | 6.3.4.13 | 760866.3.69.peg | -
phosphoribosylglycinamide formyltransferase, irreversible | 10-Formyltetrahydrofolate + N1-(5-Phospho-D-ribosyl)glycinamide => N2-Formyl-N1-(5-phospho-D-ribosyl)glycinamide + H+ + 5,6,7,8-Tetrahydrofolate | cytosol | 2.1.2.2 | 760866.3.66_3.peg | -
Phosphoribosylformylglycinamidine Synthase | ATP + N2-Formyl-N1-(5-phospho-D-ribosyl)glycinamide + L-glutamine + H2O => ADP + 2-(Formamido)-N1-(5-phospho-D-ribosyl)acetamidine + L-glutamate + H+ + phosphate | cytosol | 6.3.5.3 | 760866.3.63_5_6.peg or 760866.3.63_5_6.peg | -
phosphoribosylaminoimidazole synthase | ATP + 2-(Formamido)-N1-(5-phospho-D-ribosyl)acetamidine => ADP + 5-amino-1-(5-phospho-D-ribosyl)imidazole + 2 H+ + phosphate | cytosol | 6.3.3.1 | 760866.3.65_8.peg | -
Phosphoribosylaminoimidazole carboxylase | 5-amino-1-(5-phospho-D-ribosyl)imidazole + ATP + Bicarbonate => 5-amino-1-(5-phospho-D-ribosyl)imidazole-4-carboxylate + ADP + H+ + phosphate | cytosol | 4.1.1.21 | 760866.3.71_22.peg or 760866.3.72_9.peg | -
phosphoribosylaminoimidazolesuccinocarboxamide synthase | 5-amino-1-(5-phospho-D-ribosyl)imidazole-4-carboxylate + L-aspartate + ATP => (S)-2-[5-Amino-1-(5-phospho-D-ribosyl)imidazole-4-carboxamido]succinate + ADP + H+ + phosphate | cytosol | 6.3.2.6 | 760866.3.62_10.peg | -

Genes: SPAR125_RS03660, 760866.3.68_12.peg, 760866.3.71_22.peg, 760866.3.72_9.peg, 760866.3.66_3.peg, 760866.3.64.peg, 760866.3.69.peg, 760866.3.65_8.peg, 760866.3.62_10.peg, 760866.3.63_5_6.peg